One subsystem of AGORA2 Campylobacter jejuni subsp jejuni 84 25, a genome-scale metabolic model of Campylobacter jejuni subsp jejuni 84 25, version 2.01: 12 reactions and 11 genes.

reaction | equation | compartment | EC | gene rule | PMID
NAD Kinase | ATP + NAD+ → ADP + H+ + NADP+ | cytosol | 2.7.1.23 | CJJ8425_RS03945 | -
NAD kinase (dTTP) | dTTP + NAD+ → dTDP + H+ + NADP+ | cytosol | 2.7.1.23 | CJJ8425_RS03945 | -
nicotinamide-nucleotide adenylyltransferase | ATP + H+ + NMN → NAD+ + Diphosphate | cytosol | 2.7.7.1, 2.7.7.18 | CJJ8425_RS07055 | -
NMN phosphatase | ADP + H+ + NMN → ATP + N-Ribosylnicotinamide | cytosol | 3.1.3.2 | CJJ8425_RS03705 | -
Purine-Nucleoside Phosphorylase | phosphate + N-Ribosylnicotinamide ⇌ H+ + Nicotinamide + alpha-D-Ribose 1-phosphate | cytosol | 2.4.2.-, 2.4.2.1 | WP_002853142.1 | -
nicotinamidase | H2O + Nicotinamide → Nicotinate + Ammonium | cytosol | 3.5.1.19 | CJJ8425_RS01445 | -
NAPRTase | H+ + Nicotinate + 5-Phospho-alpha-D-ribose 1-diphosphate → Nicotinate D-ribonucleotide + Diphosphate | cytosol | 2.4.2.11 | WP_002852389.1 or WP_002864197.1 or CJJ8425_RS01725 | -
Nicotinate-Nucleotide Adenylyltransferase | ATP + H+ + Nicotinate D-ribonucleotide → Deamino-NAD+ + Diphosphate | cytosol | 2.7.7.1, 2.7.7.18 | 360110.4.299_4.peg | -
NAD synthase (nh3) | ATP + Deamino-NAD+ + Ammonium → AMP + H+ + NAD+ + Diphosphate | cytosol | 6.3.1.5, 6.3.5.1 | 360110.4.1570.peg | -
NAD Synthase (Glutamine-Hydrolysing) | ATP + Deamino-NAD+ + L-glutamine + H2O → AMP + L-glutamate + H+ + NAD+ + Diphosphate | cytosol | 6.3.5.1 | WP_002858611.1 | -
Nicotinate-nucleotide dimethylbenzimidazole phosphoribosyltransferase | 5,6-Dimethylbenzimidazole + Nicotinate D-ribonucleotide → N1-(5-Phospho-alpha-D-ribosyl)-5,6-dimethylbenzimidazole + H+ + Nicotinate | cytosol | 2.4.2.21 | - | -
nucleotide phosphatase | H+ + Nicotinate + alpha-D-Ribose 1-phosphate ⇌ Nicotinate D-ribonucleoside + phosphate | cytosol | 2.4.2.1 | WP_002853142.1 | -

Genes: CJJ8425_RS03945, 360110.4.1570.peg, WP_002858611.1, WP_002852389.1, WP_002864197.1, CJJ8425_RS01725, CJJ8425_RS07055, CJJ8425_RS03705, CJJ8425_RS01445, 360110.4.299_4.peg, WP_002853142.1

Subsystem: NAD metabolism